ecoli_k12_genome (kshitijtandon/fisabio-gapseq-workshop): flavin biosynthesis I (bacteria and plants)
Organism: an organism or community that the file does not name
10 reactions and 8 genes.

1. GTP 7,8-8,9-dihydrolase (diphosphate-forming), EC 3.5.4.25
   3 H2O + GTP -> PPi + 3 H+ + Formate + 2,5-Diamino-6-(5'-phosphoribosylamino)-4-pyrimidineone  (cytosol)
   Genes: NP_415793.1

2. 2,5-Diamino-6-hydroxy-4-(5-phosphoribosylamino)-pyrimidine 2-aminohydrolase, EC 3.5.4.26
   H2O + H+ + 2,5-Diamino-6-(5'-phosphoribosylamino)-4-pyrimidineone -> NH3 + 5-Amino-6--5-phosphoribosylaminouracil  (cytosol)
   Genes: NP_414948.1

3. 5-amino-6-(5-phosphoribitylamino)uracil:NADP+ 1'-oxidoreductase, EC 1.1.1.193
   NADP + 5-Amino-6--5-phosphoribitylaminouracil <-> H+ + NADPH + 5-Amino-6--5-phosphoribosylaminouracil  (cytosol)
   Genes: NP_414948.1

4. D-ribulose 5-phosphate formate-lyase (L-3,4-dihydroxybutan-2-one 4-phosphate-forming), EC 4.1.99.12
   D-Ribulose5-phosphate -> H+ + Formate + 3-4-dihydroxy-2-butanone4-phosphate  (cytosol)
   Genes: NP_417513.1

5. 5-amino-6-(D-ribitylamino)uracil butanedionetransferase, EC 2.5.1.78
   4--1-D-Ribitylamino-5-aminouracil + 3-4-dihydroxy-2-butanone4-phosphate <-> 2 H2O + Phosphate + H+ + 6-7-Dimethyl-8--1-D-ribityllumazine  (cytosol)
   Genes: NP_414949.1

6. 6,7-Dimethyl-8-(1-D-ribityl)lumazine:6,7-dimethyl-8-(1-D-ribityl)lumazine 2,3-butanediyltransferase, EC 2.5.1.9
   H+ + 2 6-7-Dimethyl-8--1-D-ribityllumazine -> Riboflavin + 4--1-D-Ribitylamino-5-aminouracil  (cytosol)
   Genes: NP_416179.1

7. ATP:riboflavin 5'-phosphotransferase, EC 2.7.1.26
   Riboflavin + ATP -> H+ + ADP + FMN  (cytosol)
   Genes: NP_414566.1

8. ATP:FMN adenylyltransferase, EC 2.7.7.2
   ATP + FMN <-> PPi + FAD  (cytosol)
   Genes: NP_414566.1

9. 2,5-diamino-6-ribitylamino-4(3H)-pyrimidinone 5'-phosphate deaminase, EC 3.5.4.26
   H2O + H+ + 2,5-diamino-6-ribitylamino-4(3H)-pyrimidinone 5'-phosphate -> NH3 + 5-Amino-6--5-phosphoribitylaminouracil  (cytosol)
   Genes: NP_414948.1

10. pyrimidine phosphatase, EC 3.1.3.104
   H2O + 5-Amino-6--5-phosphoribitylaminouracil -> Phosphate + 4--1-D-Ribitylamino-5-aminouracil  (cytosol)
   Genes: NP_415343.1 or NP_415365.4

Genes: NP_416179.1, NP_414566.1, NP_415793.1, NP_414948.1, NP_414949.1, NP_415343.1, NP_415365.4, NP_417513.1